Valine, leucine and isoleucine degradation - Francisella tularensis subsp. tularensis FSC198
KEGG pathway ftf00280
Organism: Francisella tularensis subsp. tularensis FSC198 (Prokaryotes > Bacteria > other Gammaproteobacteria > Francisella)
The steps and any description are KEGG's general ones. This genome's genes are matched to them by orthology.
Class: Metabolism > Amino acid metabolism

## Reactions
- L-Leucine <=> 4-Methyl-2-oxopentanoate. L-Leucine + 2-Oxoglutarate <=> 4-Methyl-2-oxopentanoate + L-Glutamate (R01090, EC 2.6.1.42). Catalysed by branched-chain amino acid aminotransferase: ilvE (FTF0251).
- Enzyme N6-(dihydrolipoyl)lysine => Enzyme N6-(lipoyl)lysine. Enzyme N6-(dihydrolipoyl)lysine + NAD+ <=> Enzyme N6-(lipoyl)lysine + NADH + H+ (R07618, EC 1.8.1.4). Catalysed by dihydrolipoyl dehydrogenase: lpd (FTF1483c).
- 2-Methylacetoacetyl-CoA => Propanoyl-CoA + Acetyl-CoA. Propanoyl-CoA + Acetyl-CoA <=> CoA + 2-Methylacetoacetyl-CoA (R00927, EC 2.3.1.16). Catalysed by acetyl-CoA acyltransferase: fadA (FTF1531).
- Acetyl-CoA <=> Acetoacetyl-CoA. 2 Acetyl-CoA <=> CoA + Acetoacetyl-CoA (R00238, EC 2.3.1.16). Catalysed by acetyl-CoA acyltransferase: fadA.
- (S)-3-Hydroxyisobutyrate <=> (S)-Methylmalonate semialdehyde. (S)-3-Hydroxyisobutyrate + NAD+ <=> (S)-Methylmalonate semialdehyde + NADH + H+ (R05066, EC 1.1.1.31). Catalysed by 3-hydroxyisobutyrate dehydrogenase: FTF1666c.
- L-Valine <=> 3-Methyl-2-oxobutanoic acid. L-Valine + 2-Oxoglutarate <=> 3-Methyl-2-oxobutanoic acid + L-Glutamate (R01214, EC 2.6.1.42). Catalysed by branched-chain amino acid aminotransferase: ilvE.
- L-Isoleucine <=> (S)-3-Methyl-2-oxopentanoic acid. L-Isoleucine + 2-Oxoglutarate <=> (S)-3-Methyl-2-oxopentanoic acid + L-Glutamate (R02199, EC 2.6.1.42). Catalysed by branched-chain amino acid aminotransferase: ilvE.

## Compounds on the reference map, across all species
Acetyl-CoA; Thiamin diphosphate; Succinyl-CoA; Propanoyl-CoA; L-Leucine; 3-Methyl-2-oxobutanoic acid; Acetoacetate; L-Valine; 4-Methyl-2-oxopentanoate; Acetoacetyl-CoA; 2-Methyl-3-oxopropanoate; (S)-3-Hydroxy-3-methylglutaryl-CoA; L-Isoleucine; 2-Methylpropanoyl-CoA; (S)-3-Methyl-2-oxopentanoic acid; (S)-Methylmalonyl-CoA; (R)-3-Amino-2-methylpropanoate; (R)-Methylmalonyl-CoA; Methylmalonate; 3-Methylbutanoyl-CoA; 3-Methylcrotonyl-CoA; 3-Methylglutaconyl-CoA; L-3-Aminoisobutanoate; 2-Methylacetoacetyl-CoA; 2-Methylbut-2-enoyl-CoA; 2-Methylprop-2-enoyl-CoA; (2S,3S)-3-Hydroxy-2-methylbutanoyl-CoA; Branched chain fatty acid; 3-Hydroxyisovaleryl-CoA; (S)-3-Hydroxyisobutyryl-CoA; (S)-3-Hydroxyisobutyrate; (S)-Methylmalonate semialdehyde; Enzyme N6-(lipoyl)lysine; Enzyme N6-(dihydrolipoyl)lysine; 3-Methyl-1-hydroxybutyl-ThPP; [Dihydrolipoyllysine-residue (2-methylpropanoyl)transferase] S-(3-methylbutanoyl)dihydrolipoyllysine; 2-Methyl-1-hydroxypropyl-ThPP; [Dihydrolipoyllysine-residue (2-methylpropanoyl)transferase] S-(2-methylpropanoyl)dihydrolipoyllysine; 2-Methyl-1-hydroxybutyl-ThPP; [Dihydrolipoyllysine-residue (2-methylpropanoyl)transferase] S-(2-methylbutanoyl)dihydrolipoyllysine; (S)-2-Methylbutanoyl-CoA; 3-Hydroxyisovalerate

## Related pathways
- Citrate cycle (TCA cycle); Pyrimidine metabolism; Valine, leucine and isoleucine biosynthesis; Propanoate metabolism; Terpenoid backbone biosynthesis
